Metabolic pathways - Nostoc carneum (part 1 of 2)
KEGG pathway ncw01100
Organism: Nostoc carneum (Prokaryotes > Bacteria > Cyanobacteriota > Nostoc)
Genes are placed on KEGG's reference pathway by orthology. The organism may not use every step.
Only part of this genome's gene assignments is listed here.
Class: Pathway map

[Citrate cycle, first carbon oxidation, oxaloacetate => 2-oxoglutarate (module M00010, complete in this genome)]
1) Oxaloacetate + Acetyl-CoA <=> Citrate. Citrate + CoA <=> Acetyl-CoA + H2O + Oxaloacetate (R00351, EC 2.3.3.5). Catalysed by 2-methylcitrate synthase: gltA (NIES2107_03730).
2) Citrate <=> Isocitrate. Reaction R01325 then R01900 or R01324.
3) Isocitrate <=> 2-Oxoglutarate. Isocitrate + NADP+ <=> Oxalosuccinate + NADPH + H+ (R01899, EC 1.1.1.42). Catalysed by isocitrate dehydrogenase: icd (NIES2107_00090). Then: Oxalosuccinate <=> 2-Oxoglutarate + CO2 (R00268, EC 1.1.1.42). Catalysed by isocitrate dehydrogenase: icd. Alternatively: Isocitrate + NADP+ <=> 2-Oxoglutarate + CO2 + NADPH + H+ (R00267, EC 1.1.1.42). Catalysed by isocitrate dehydrogenase: icd.

[Trehalose biosynthesis, D-glucose-1P => trehalose (module M00565, complete in this genome)]
1) D-Glucose 1-phosphate <=> ADP-glucose. ATP + D-Glucose 1-phosphate <=> Diphosphate + ADP-glucose (R00948, EC 2.7.7.27). Catalysed by glucose-1-phosphate adenylyltransferase: glgC (NIES2107_42910).
2) ADP-glucose <=> Amylose. Reaction R02421.
3) Amylose <=> Starch (R02110, EC 2.4.1.18). Catalysed by 1,4-alpha-glucan branching enzyme: NIES2107_69330.
4) Starch <=> Maltodextrin. Reaction R11261.
5) Maltodextrin <=> 1-alpha-D-[(1->4)-alpha-D-Glucosyl](n-1)-alpha-D-glucopyranoside (R01824, EC 5.4.99.15). Catalysed by (1->4)-alpha-D-glucan 1-alpha-D-glucosylmutase: NIES2107_38800.
6) 1-alpha-D-[(1->4)-alpha-D-Glucosyl](n-1)-alpha-D-glucopyranoside <=> alpha,alpha-Trehalose. Reaction R11256.

[dTDP-L-Rha biosynthesis, Glc-1P => dTDP-L-Rha (module M00793, complete in this genome)]
1) D-Glucose 1-phosphate <=> dTDP-glucose. dTTP + D-Glucose 1-phosphate <=> Diphosphate + dTDP-glucose (R02328, EC 2.7.7.24). Catalysed by glucose-1-phosphate thymidylyltransferase: rfbA_1 (NIES2107_65850), rfbA_2 (NIES2107_67140).
2) dTDP-glucose <=> dTDP-4-oxo-6-deoxy-D-glucose. dTDP-glucose <=> dTDP-4-oxo-6-deoxy-D-glucose + H2O (R06513, EC 4.2.1.46). Catalysed by dTDP-glucose 4,6-dehydratase: NIES2107_67130.
3) dTDP-4-oxo-6-deoxy-D-glucose <=> dTDP-4-dehydro-beta-L-rhamnose (R06514, EC 5.1.3.13). Catalysed by dTDP-4-dehydrorhamnose 3,5-epimerase: NIES2107_67150.
4) dTDP-4-dehydro-beta-L-rhamnose <=> dTDP-L-rhamnose. Reaction R02777.

[Cysteine biosynthesis, serine => cysteine (module M00021, complete in this genome)]
1) L-Serine <=> O-Acetyl-L-serine. L-Serine + Acetyl-CoA <=> O-Acetyl-L-serine + CoA (R00586, EC 2.3.1.30). Catalysed by serine O-acetyltransferase: NIES2107_16800.
2) O-Acetyl-L-serine + Hydrogen sulfide <=> L-Cysteine. O-Acetyl-L-serine + Hydrogen sulfide <=> L-Cysteine + Acetate (R00897, EC 2.5.1.47). Catalysed by cysteine synthase: NIES2107_29640.

[Leucine biosynthesis, 2-oxoisovalerate => 2-oxoisocaproate (module M00432, complete in this genome)]
1) 3-Methyl-2-oxobutanoic acid + Acetyl-CoA <=> alpha-Isopropylmalate. Reaction R01213.
2) alpha-Isopropylmalate => (2R,3S)-3-Isopropylmalate. alpha-Isopropylmalate <=> 2-Isopropylmaleate + H2O (R03968, EC 4.2.1.33). Catalysed by 3-isopropylmalate/(R)-2-methylmalate dehydratase small subunit: NIES2107_65700. Then: (2R,3S)-3-Isopropylmalate <=> 2-Isopropylmaleate + H2O (R04001, EC 4.2.1.33). Catalysed by 3-isopropylmalate/(R)-2-methylmalate dehydratase small subunit: NIES2107_65700.
3) (2R,3S)-3-Isopropylmalate <=> 4-Methyl-2-oxopentanoate. Reaction R04426 then R01652.

[UDP-Xyl/L-Ara biosynthesis, UDP-Glc => UDP-Xyl => UDP-L-Ala (module M00997, partly present)]
1) UDP-glucose <=> UDP-glucuronate. UDP-glucose + H2O + 2 NAD+ <=> UDP-glucuronate + 2 NADH + 2 H+ (R00286, EC 1.1.1.22). Catalysed by UDPglucose 6-dehydrogenase: NIES2107_51590.
2) UDP-glucuronate <=> UDP-D-xylose. UDP-glucuronate <=> UDP-D-xylose + CO2 (R01384, EC 4.1.1.35). Catalysed by UDP-glucuronate decarboxylase: NIES2107_51580.
3) UDP-D-xylose <=> UDP-L-arabinose. Reaction R01473.

[Further reactions]
Acetyl-CoA <=> Malonyl-CoA. ATP + Acetyl-CoA + HCO3- <=> ADP + Orthophosphate + Malonyl-CoA (R00742, EC 6.4.1.2). Catalysed by acetyl-CoA carboxylase carboxyl transferase subunit alpha: NIES2107_57530.
Oxaloacetate <=> (S)-Malate. (S)-Malate + NAD+ <=> Oxaloacetate + NADH + H+ (R00342, EC 1.1.1.37). Catalysed by malate dehydrogenase: NIES2107_58920.
2-Oxoglutarate + Acetyl-CoA <=> (R)-2-Hydroxybutane-1,2,4-tricarboxylate. Acetyl-CoA + H2O + 2-Oxoglutarate <=> (R)-2-Hydroxybutane-1,2,4-tricarboxylate + CoA (R00271, EC 2.3.3.14). Catalysed by homocitrate synthase NifV: NIES2107_16830, NIES2107_48280.
CO2 + D-Ribulose 1,5-bisphosphate <=> 3-Phospho-D-glycerate. D-Ribulose 1,5-bisphosphate + CO2 + H2O <=> 2 3-Phospho-D-glycerate (R00024, EC 4.1.1.39). Catalysed by ribulose-bisphosphate carboxylase large chain: NIES2107_36730.
D-Glyceraldehyde 3-phosphate + Glycerone phosphate <=> D-Fructose 1,6-bisphosphate. D-Fructose 1,6-bisphosphate <=> Glycerone phosphate + D-Glyceraldehyde 3-phosphate (R01068, EC 4.1.2.13). Catalysed by fructose-bisphosphate aldolase, class II: NIES2107_07380.
D-Erythrose 4-phosphate + Glycerone phosphate <=> Sedoheptulose 1,7-bisphosphate. Sedoheptulose 1,7-bisphosphate <=> Glycerone phosphate + D-Erythrose 4-phosphate (R01829, EC 4.1.2.13). Catalysed by fructose-bisphosphate aldolase, class II: NIES2107_07380.
D-Erythrose 4-phosphate + D-Fructose 6-phosphate <=> Sedoheptulose 7-phosphate + D-Glyceraldehyde 3-phosphate. Sedoheptulose 7-phosphate + D-Glyceraldehyde 3-phosphate <=> D-Erythrose 4-phosphate + D-Fructose 6-phosphate (R08575, EC 2.2.1.2). Catalysed by transaldolase: NIES2107_29760.
D-Ribulose 5-phosphate <=> D-Ribulose 1,5-bisphosphate. ATP + D-Ribulose 5-phosphate <=> ADP + D-Ribulose 1,5-bisphosphate (R01523, EC 2.7.1.19). Catalysed by phosphoribulokinase: NIES2107_66410.
7,8-Dihydroneopterin 3'-triphosphate <=> 7,8-Dihydroneopterin. 7,8-Dihydroneopterin 3'-triphosphate + 3 H2O <=> 7,8-Dihydroneopterin + 3 Orthophosphate (R04620, EC 3.1.3.1). Catalysed by alkaline phosphatase D: NIES2107_49600.
S-Methyl-5-thio-D-ribose 1-phosphate <=> S-Methyl-5-thio-D-ribulose 1-phosphate (R04420, EC 5.3.1.23). Catalysed by methylthioribose-1-phosphate isomerase: NIES2107_00140.
1,2-Dihydroxy-5-(methylthio)pent-1-en-3-one <=> 4-Methylthio-2-oxobutanoic acid. 1,2-Dihydroxy-5-(methylthio)pent-1-en-3-one + Oxygen <=> 4-Methylthio-2-oxobutanoic acid + Formate (R07364, EC 1.13.11.54). Catalysed by 1,2-dihydroxy-3-keto-5-methylthiopentene dioxygenase: NIES2107_41070, NIES2107_44650.
Uroporphyrinogen III <=> Precorrin 2. 2 S-Adenosyl-L-methionine + Uroporphyrinogen III <=> 2 S-Adenosyl-L-homocysteine + Precorrin 2 (R03194, EC 2.1.1.107). Catalysed by uroporphyrin-III C-methyltransferase: NIES2107_25050.
Cobalt-factor III <=> Cobalt-precorrin 4. S-Adenosyl-L-methionine + Cobalt-factor III + Reduced acceptor <=> S-Adenosyl-L-homocysteine + Cobalt-precorrin 4 + Acceptor (R11580, EC 2.1.1.272). Catalysed by cobalt-precorrin 5A hydrolase / cobalt-factor III methyltransferase / precorrin-3B C17-methyltransferase: NIES2107_42810.
Cobalt-precorrin 5A <=> Cobalt-precorrin 5B. Cobalt-precorrin 5A + H2O <=> Cobalt-precorrin 5B + Acetaldehyde (R07772, EC 3.7.1.12). Catalysed by cobalt-precorrin 5A hydrolase / cobalt-factor III methyltransferase / precorrin-3B C17-methyltransferase: NIES2107_42810.
Cobyrinate <=> Cob(II)yrinate a,c diamide. Cobyrinate + 2 L-Glutamine + 2 ATP + 2 H2O <=> Cob(II)yrinate a,c diamide + 2 L-Glutamate + 2 ADP + 2 Orthophosphate (R05815, EC 6.3.5.11). Catalysed by cobyrinic acid a,c-diamide synthase: NIES2107_70950.
Phytyl diphosphate + Homogentisate <=> 2-Methyl-6-phytylquinol. Phytyl diphosphate + Homogentisate <=> 2-Methyl-6-phytylquinol + Diphosphate + CO2 (R07500, EC 2.5.1.115). Catalysed by homogentisate phytyltransferase / homogentisate geranylgeranyltransferase: ubiA_2 (NIES2107_67600).
Geranylgeranyl diphosphate + Homogentisate <=> 6-Geranylgeranyl-2-methylbenzene-1,4-diol. Geranylgeranyl diphosphate + Homogentisate <=> Diphosphate + 6-Geranylgeranyl-2-methylbenzene-1,4-diol + CO2 (R10708, EC 2.5.1.116). Catalysed by homogentisate phytyltransferase / homogentisate geranylgeranyltransferase: ubiA_2.
5-Carboxyamino-1-(5-phospho-D-ribosyl)imidazole <=> 1-(5-Phospho-D-ribosyl)-5-amino-4-imidazolecarboxylate (R07405, EC 5.4.99.18). Catalysed by 5-(carboxyamino)imidazole ribonucleotide mutase: purK (NIES2107_49410).
1-(5'-Phosphoribosyl)-5-amino-4-imidazolecarboxamide <=> 1-(5'-Phosphoribosyl)-5-formamido-4-imidazolecarboxamide. 10-Formyltetrahydrofolate + 1-(5'-Phosphoribosyl)-5-amino-4-imidazolecarboxamide <=> Tetrahydrofolate + 1-(5'-Phosphoribosyl)-5-formamido-4-imidazolecarboxamide (R04560, EC 2.1.2.3). Catalysed by phosphoribosylaminoimidazolecarboxamide formyltransferase / IMP cyclohydrolase: purH (NIES2107_27150).
1-(5'-Phosphoribosyl)-5-formamido-4-imidazolecarboxamide <=> IMP. IMP + H2O <=> 1-(5'-Phosphoribosyl)-5-formamido-4-imidazolecarboxamide (R01127, EC 3.5.4.10). Catalysed by phosphoribosylaminoimidazolecarboxamide formyltransferase / IMP cyclohydrolase: purH.
Pyruvate <=> (S)-2-Acetolactate. (S)-2-Acetolactate + CO2 <=> 2 Pyruvate (R00226, EC 2.2.1.6). Catalysed by acetolactate synthase I/III small subunit: ilvH (NIES2107_02040).
2-Oxobutanoate <=> (S)-2-Aceto-2-hydroxybutanoate. Pyruvate + 2-Oxobutanoate <=> (S)-2-Aceto-2-hydroxybutanoate + CO2 (R08648, EC 2.2.1.6). Catalysed by acetolactate synthase I/III small subunit: ilvH.
alpha-D-Glucose <=> alpha-D-Glucose 6-phosphate. ATP + alpha-D-Glucose <=> ADP + alpha-D-Glucose 6-phosphate (R01786, EC 2.7.1.2). Catalysed by glucokinase: NIES2107_51700.
Chorismate <=> Isochorismate (R01717, EC 5.4.4.2). Catalysed by menaquinone-specific isochorismate synthase: NIES2107_35480.
(1R,6R)-6-Hydroxy-2-succinylcyclohexa-2,4-diene-1-carboxylate <=> 2-Succinylbenzoate. 2-Succinylbenzoate + H2O <=> (1R,6R)-6-Hydroxy-2-succinylcyclohexa-2,4-diene-1-carboxylate (R04031, EC 4.2.1.113). Catalysed by o-succinylbenzoate synthase: menC (NIES2107_35500).
1,4-Dihydroxy-2-naphthoyl-CoA <=> 1,4-Dihydroxy-2-naphthoate. 1,4-Dihydroxy-2-naphthoyl-CoA + H2O <=> 1,4-Dihydroxy-2-naphthoate + CoA (R07262, EC 3.1.2.28). Catalysed by 1,4-dihydroxy-2-naphthoyl-CoA hydrolase: NIES2107_35520.
Demethylphylloquinol <=> Phylloquinol. Demethylphylloquinol + S-Adenosyl-L-methionine <=> Phylloquinol + S-Adenosyl-L-homocysteine (R04994, EC 2.1.1.329). Catalysed by demethylphylloquinol methyltransferase: ubiE (NIES2107_66470).
Precorrin 3B <=> Precorrin 4. S-Adenosyl-L-methionine + Precorrin 3B <=> S-Adenosyl-L-homocysteine + Precorrin 4 (R05180, EC 2.1.1.131). Catalysed by cobalt-precorrin 5A hydrolase / cobalt-factor III methyltransferase / precorrin-3B C17-methyltransferase: NIES2107_42810.
Hydrogenobyrinate <=> Hydrogenobyrinate a,c diamide. Hydrogenobyrinate + 2 L-Glutamine + 2 ATP + 2 H2O <=> Hydrogenobyrinate a,c diamide + 2 Orthophosphate + 2 L-Glutamate + 2 ADP (R05224, EC 6.3.5.9). Catalysed by cobyrinic acid a,c-diamide synthase: NIES2107_70950.
Hydrogenobyrinate a,c diamide <=> Cob(II)yrinate a,c diamide. Hydrogenobyrinate a,c diamide + Cobalt ion + ATP + H2O <=> Cob(II)yrinate a,c diamide + Orthophosphate + ADP + H+ (R05227, EC 6.6.1.2). Catalysed by cobaltochelatase CobN: NIES2107_20840.
1-(5-Phospho-D-ribosyl)-ATP <=> Phosphoribosyl-AMP. 1-(5-Phospho-D-ribosyl)-ATP + H2O <=> Phosphoribosyl-AMP + Diphosphate (R04035, EC 3.6.1.31). Catalysed by phosphoribosyl-AMP cyclohydrolase / phosphoribosyl-ATP pyrophosphohydrolase: NIES2107_66270.
Phosphoribosyl-AMP <=> 5-(5-Phospho-D-ribosylaminoformimino)-1-(5-phosphoribosyl)-imidazole-4-carboxamide. Phosphoribosyl-AMP + H2O <=> 5-(5-Phospho-D-ribosylaminoformimino)-1-(5-phosphoribosyl)-imidazole-4-carboxamide (R04037, EC 3.5.4.19). Catalysed by phosphoribosyl-AMP cyclohydrolase / phosphoribosyl-ATP pyrophosphohydrolase: NIES2107_66270.
5-(5-Phospho-D-ribosylaminoformimino)-1-(5-phosphoribosyl)-imidazole-4-carboxamide <=> N-(5'-Phospho-D-1'-ribulosylformimino)-5-amino-1-(5''-phospho-D-ribosyl)-4-imidazolecarboxamide (R04640, EC 5.3.1.16). Catalysed by phosphoribosylformimino-5-aminoimidazole carboxamide ribotide isomerase: hisA (NIES2107_52500).
Glycine <=> L-Serine. 5,10-Methylenetetrahydrofolate + Glycine + H2O <=> Tetrahydrofolate + L-Serine (R00945, EC 2.1.2.1). Catalysed by glycine hydroxymethyltransferase: NIES2107_38600.
UDP-N-acetyl-alpha-D-glucosamine <=> UDP-3-O-(3-hydroxytetradecanoyl)-N-acetylglucosamine. (3R)-3-Hydroxytetradecanoyl-[acyl-carrier protein] + UDP-N-acetyl-alpha-D-glucosamine <=> Acyl-carrier protein + UDP-3-O-(3-hydroxytetradecanoyl)-N-acetylglucosamine (R04567, EC 2.3.1.129). Catalysed by UDP-N-acetylglucosamine acyltransferase: NIES2107_18190.
L-Glutamate <=> L-Glutamyl-tRNA(Glu). tRNA(Glu) + L-Glutamate + ATP <=> L-Glutamyl-tRNA(Glu) + Diphosphate + AMP (R05578, EC 6.1.1.17). Catalysed by glutamyl-tRNA synthetase: gltX (NIES2107_40420).
D-Ribulose 1,5-bisphosphate <=> 2-Phosphoglycolate + 3-Phospho-D-glycerate. D-Ribulose 1,5-bisphosphate + Oxygen <=> 3-Phospho-D-glycerate + 2-Phosphoglycolate (R03140, EC 4.1.1.39). Catalysed by ribulose-bisphosphate carboxylase large chain: NIES2107_36730.
2-Phosphoglycolate <=> Glycolate. 2-Phosphoglycolate + H2O <=> Glycolate + Orthophosphate (R01334, EC 3.1.3.18). Catalysed by phosphoglycolate phosphatase: NIES2107_12030.
Glycolate + Oxygen <=> Glyoxylate + Hydrogen peroxide (R00475, EC 1.1.3.15). Catalysed by glycolate dehydrogenase FAD-linked subunit: NIES2107_68960; glycolate dehydrogenase iron-sulfur subunit: NIES2107_20500.
1-Deoxy-D-xylulose 5-phosphate + Iminoglycine + Thiocarboxy-[sulfur-carrier protein] <=> 2-[(2R,5Z)-2-Carboxy-4-methylthiazol-5(2H)-ylidene]ethyl phosphate. 1-Deoxy-D-xylulose 5-phosphate + Iminoglycine + Thiocarboxy-[sulfur-carrier protein] <=> 2-[(2R,5Z)-2-Carboxy-4-methylthiazol-5(2H)-ylidene]ethyl phosphate + Sulfur-carrier protein + 2 H2O (R10247, EC 2.8.1.10). Catalysed by thiazole synthase: thiG (NIES2107_52960).
Aminoimidazole ribotide <=> 4-Amino-2-methyl-5-(phosphooxymethyl)pyrimidine. Aminoimidazole ribotide + S-Adenosyl-L-methionine <=> 4-Amino-2-methyl-5-(phosphooxymethyl)pyrimidine + 5'-Deoxyadenosine + L-Methionine + Formate + CO (R03472, EC 4.1.99.17). Catalysed by phosphomethylpyrimidine synthase: NIES2107_51830.
Thiamin monophosphate <=> Thiamin diphosphate. ATP + Thiamin monophosphate <=> ADP + Thiamin diphosphate (R00617, EC 2.7.4.16). Catalysed by thiamine-monophosphate kinase: NIES2107_17010.
4-Hydroxybenzoate + all-trans-Polyprenyl diphosphate <=> 4-Hydroxy-3-polyprenylbenzoate. all-trans-Polyprenyl diphosphate + 4-Hydroxybenzoate <=> 4-Hydroxy-3-polyprenylbenzoate + Diphosphate (R05000, EC 2.5.1.39). Catalysed by 4-hydroxybenzoate polyprenyltransferase: ubiA_1 (NIES2107_60050).
4-Phospho-L-aspartate <=> L-Aspartate 4-semialdehyde. L-Aspartate 4-semialdehyde + Orthophosphate + NADP+ <=> 4-Phospho-L-aspartate + NADPH + H+ (R02291, EC 1.2.1.11). Catalysed by aspartate-semialdehyde dehydrogenase: NIES2107_06780.
N-Succinyl-2-L-amino-6-oxoheptanedioate <=> N-Succinyl-LL-2,6-diaminoheptanedioate. N-Succinyl-LL-2,6-diaminoheptanedioate + 2-Oxoglutarate <=> N-Succinyl-2-L-amino-6-oxoheptanedioate + L-Glutamate (R04475, EC 2.6.1.17). Catalysed by acetylornithine/N-succinyldiaminopimelate aminotransferase: NIES2107_35890.
Adenosyl cobyrinate hexaamide <=> Adenosyl cobinamide. ATP + Adenosyl cobyrinate hexaamide + (R)-1-Aminopropan-2-ol <=> ADP + Orthophosphate + Adenosyl cobinamide (R07302, EC 6.3.1.10). Catalysed by adenosylcobinamide-phosphate synthase: cobD (NIES2107_23170).
Adenosyl cobyrinate hexaamide <=> Adenosyl cobinamide phosphate. Adenosyl cobyrinate hexaamide + D-1-Aminopropan-2-ol O-phosphate + ATP <=> Adenosyl cobinamide phosphate + ADP + Orthophosphate (R06529, EC 6.3.1.10). Catalysed by adenosylcobinamide-phosphate synthase: cobD.
Adenosine-GDP-cobinamide + alpha-Ribazole <=> Cobamide coenzyme. Cobamide coenzyme + GMP <=> Adenosine-GDP-cobinamide + alpha-Ribazole (R05223, EC 2.7.8.26). Catalysed by adenosylcobinamide-GDP ribazoletransferase: cobS (NIES2107_41790).
Oxaloacetate + Propanoyl-CoA <=> 2-Methylcitrate. 2-Methylcitrate + CoA <=> Propanoyl-CoA + Oxaloacetate + H2O (R00931, EC 2.3.3.5). Catalysed by 2-methylcitrate synthase: gltA.
D-Fructose 6-phosphate <=> D-Mannose 6-phosphate. D-Mannose 6-phosphate <=> D-Fructose 6-phosphate (R00772, EC 5.3.1.8). Catalysed by mannose-6-phosphate isomerase: NIES2107_01850.
Isopenicillin N <=> Penicillin N (R04147, EC 5.1.1.17). Catalysed by isopenicillin-N epimerase: NIES2107_54930.
D-Glyceraldehyde 3-phosphate + Pyruvate <=> 1-Deoxy-D-xylulose 5-phosphate. Pyruvate + D-Glyceraldehyde 3-phosphate <=> 1-Deoxy-D-xylulose 5-phosphate + CO2 (R05636, EC 2.2.1.7). Catalysed by 1-deoxy-D-xylulose-5-phosphate synthase: NIES2107_54230.
4-(Cytidine 5'-diphospho)-2-C-methyl-D-erythritol <=> 2-Phospho-4-(cytidine 5'-diphospho)-2-C-methyl-D-erythritol. 4-(Cytidine 5'-diphospho)-2-C-methyl-D-erythritol + ATP <=> 2-Phospho-4-(cytidine 5'-diphospho)-2-C-methyl-D-erythritol + ADP (R05634, EC 2.7.1.148). Catalysed by 4-diphosphocytidyl-2-C-methyl-D-erythritol kinase: NIES2107_21100.
N-Acetyl-L-glutamate <=> N-Acetyl-L-glutamate 5-phosphate. ATP + N-Acetyl-L-glutamate <=> ADP + N-Acetyl-L-glutamate 5-phosphate (R02649, EC 2.7.2.8). Catalysed by acetylglutamate kinase: argB (NIES2107_48990).
N-Acetyl-L-glutamate 5-semialdehyde <=> N-Acetylornithine. N-Acetylornithine + 2-Oxoglutarate <=> N-Acetyl-L-glutamate 5-semialdehyde + L-Glutamate (R02283, EC 2.6.1.11). Catalysed by acetylornithine/N-succinyldiaminopimelate aminotransferase: NIES2107_35890.
Nitrogen <=> Ammonia. 16 ATP + Nitrogen + 8 Reduced ferredoxin + 8 H+ + 16 H2O <=> 16 Orthophosphate + 16 ADP + 8 Oxidized ferredoxin + 2 Ammonia + Hydrogen (R05185, EC 1.18.6.1). Catalysed by nitrogenase iron protein NifH: NIES2107_08140, nifH2 (NIES2107_68140).
6-Carboxy-5,6,7,8-tetrahydropterin <=> 7-Carboxy-7-carbaguanine. 6-Carboxy-5,6,7,8-tetrahydropterin <=> 7-Carboxy-7-carbaguanine + Ammonia (R10002, EC 4.3.99.3). Catalysed by 7-carboxy-7-deazaguanine synthase: NIES2107_33240.
7-Carboxy-7-carbaguanine <=> 7-Cyano-7-carbaguanine. 2 ATP + Ammonia + 7-Carboxy-7-carbaguanine <=> 2 AMP + 2 Diphosphate + 7-Cyano-7-carbaguanine (R09978, EC 6.3.4.20). Catalysed by 7-cyano-7-deazaguanine synthase: NIES2107_51940.
Phosphoenolpyruvate + D-Erythrose 4-phosphate <=> 2-Dehydro-3-deoxy-D-arabino-heptonate 7-phosphate. Phosphoenolpyruvate + D-Erythrose 4-phosphate + H2O <=> 2-Dehydro-3-deoxy-D-arabino-heptonate 7-phosphate + Orthophosphate (R01826, EC 2.5.1.54). Catalysed by 3-deoxy-7-phosphoheptulonate synthase: NIES2107_07310.
Shikimate <=> Shikimate 3-phosphate. ATP + Shikimate <=> ADP + Shikimate 3-phosphate (R02412, EC 2.7.1.71). Catalysed by shikimate kinase: NIES2107_58100.
Acetate <=> Acetyl-CoA. ATP + Acetate + CoA <=> AMP + Diphosphate + Acetyl-CoA (R00235, EC 6.2.1.1). Catalysed by acetyl-CoA synthetase: NIES2107_57700.
Adenosine <=> Inosine. Adenosine + H2O <=> Inosine + Ammonia (R01560, EC 3.5.4.4). Catalysed by adenosine deaminase: NIES2107_44400.
L-Glutamine <=> Carbamoyl phosphate. 2 ATP + L-Glutamine + HCO3- + H2O <=> 2 ADP + Orthophosphate + L-Glutamate + Carbamoyl phosphate (R00575, EC 6.3.5.5). Catalysed by carbamoyl-phosphate synthase large subunit: carB (NIES2107_02840).
Carbamoyl phosphate <=> N-Carbamoyl-L-aspartate. Carbamoyl phosphate + L-Aspartate <=> Orthophosphate + N-Carbamoyl-L-aspartate (R01397, EC 2.1.3.2). Catalysed by aspartate carbamoyltransferase catalytic subunit: pyrB (NIES2107_17760).
Pimeloyl-[acyl-carrier protein] <=> 8-Amino-7-oxononanoate. Pimeloyl-[acyl-carrier protein] + L-Alanine <=> 8-Amino-7-oxononanoate + Acyl-carrier protein + CO2 (R10124, EC 2.3.1.47). Catalysed by 8-amino-7-oxononanoate synthase: NIES2107_18850, NIES2107_39110.
Pimeloyl-CoA <=> 8-Amino-7-oxononanoate. Pimeloyl-CoA + L-Alanine <=> 8-Amino-7-oxononanoate + CoA + CO2 (R03210, EC 2.3.1.47). Catalysed by 8-amino-7-oxononanoate synthase: NIES2107_18850, NIES2107_39110.
